# Degradation of aromatic compounds - Glycocaulis abyssi
KEGG pathway gaby01220
Organism: Glycocaulis abyssi (Prokaryotes > Bacteria > Alphaproteobacteria > Glycocaulis)
Derived from the reference map by orthology, which does not show that the pathway is active here.
Only part of this genome's gene assignments is listed here.
Class: Pathway map

Microorganisms are known to be capable of degrading diverse chemical substances including man-made chemicals in the environment that are mostly aromatic compounds. This diagram illustrates combination patterns of reaction modules for biodegradation of aromatic compounds, consisting of three main types of ring dihydroxylation modules, followed by meta- or ortho-cleavage modules, together with an optional preprocessing module for converting methyl group to carboxyl group on the aromatic ring.

Reactions
* trans-Cinnamate => cis-3-(3-Carboxyethenyl)-3,5-cyclohexadiene-1,2-diol. trans-Cinnamate + Oxygen + NADH + H+ <=> cis-3-(3-Carboxyethenyl)-3,5-cyclohexadiene-1,2-diol + NAD+ (R06783, EC 1.14.12.19). Catalysed by 3-phenylpropionate/trans-cinnamate dioxygenase ferredoxin reductase component: AB6B38_09810.
* Phenylpropanoate => cis-3-(Carboxy-ethyl)-3,5-cyclo-hexadiene-1,2-diol. Phenylpropanoate + Oxygen + NADH + H+ <=> cis-3-(Carboxy-ethyl)-3,5-cyclo-hexadiene-1,2-diol + NAD+ (R06782, EC 1.14.12.19). Catalysed by 3-phenylpropionate/trans-cinnamate dioxygenase ferredoxin reductase component: AB6B38_09810.
